230a_03182016 (cdanielmachado/kefir_paper): Cell Envelope Biosynthesis
Organism: an organism or community that the file does not name
22 reactions and 15 genes.
The model file names no subsystems; reactions are grouped by the subsystem or pathway that their identifiers have in BiGG, VMH, KEGG or MetaCyc, so a group may be only a fragment of its pathway.

1. D-alanine-D-alanine ligase (reversible) (ALAALAr), EC 6.3.2.4
   2 D-Alanine + ATP <-> ADP + D-Alanyl-D-alanine + H+ + Phosphate  (cytosol)
   Genes: PROKKA_00883

2. UDP-N-acetylmuramoyl-L-alanyl-D-glutamyl-meso-2,6-diaminopimeloyl-D-alanyl-D-alanine synthetase (UGMDDS), EC 6.3.2.10
   D-Alanyl-D-alanine + ATP + UDP-N-acetylmuramoyl-L-alanyl-D-gamma-glutamyl-meso-2,6-diaminopimelate -> ADP + H+ + Phosphate + UDP-N-acetylmuramoyl-L-alanyl-D-glutamyl-meso-2,6-diaminopimeloyl-D-alanyl-D-alanine  (cytosol)
   Genes: PROKKA_00234

3. Phospho-N-acetylmuramoyl-pentapeptide-transferase (meso-2,6-diaminopimelate) (PAPPT3), EC 2.7.8.13
   Undecaprenyl phosphate + UDP-N-acetylmuramoyl-L-alanyl-D-glutamyl-meso-2,6-diaminopimeloyl-D-alanyl-D-alanine -> Undecaprenyl-diphospho-N-acetylmuramoyl-L-alanyl-D-glutamyl-meso-2,6-diaminopimeloyl-D-alanyl-D-alanine + UMP  (cytosol)
   Genes: PROKKA_00144

4. UDP-N-acetylglucosamine-N-acetylmuramyl-(pentapeptide)pyrophosphoryl-undecaprenol N-acetylglucosamine transferase (UAGPT3), EC 2.4.1.227
   UDP-N-acetyl-D-glucosamine + Undecaprenyl-diphospho-N-acetylmuramoyl-L-alanyl-D-glutamyl-meso-2,6-diaminopimeloyl-D-alanyl-D-alanine -> H+ + Undecaprenyl-diphospho-N-acetylmuramoyl-(N-acetylglucosamine)-L-ala-D-glu-meso-2,6-diaminopimeloyl-D-ala-D-ala + UDP  (cytosol)
   Genes: PROKKA_00142

5. Fatty-acid-CoA thioesterase (octadecenoate) (FACOAE181)
   H2O + Octadecenoyl-CoA (n-C18:1CoA) -> Coenzyme A + H+ + Octadecenoate (n-C18:1)  (cytosol)

6. Fatty-acid-CoA ligase (tetradecenoate transport via vectoral Co-A coupling) (FACOAL141t2pp)
   ATP [cytosol] + Coenzyme A [cytosol] + H+ [periplasm] + Tetradecenoate (n-C14:1) [periplasm] -> AMP [cytosol] + H+ [cytosol] + Diphosphate [cytosol] + Tetradecenoyl-CoA (n-C14:1CoA) [cytosol]

7. Fatty-acid-CoA thioesterase (tetradecenoate) (FACOAE141)
   H2O + Tetradecenoyl-CoA (n-C14:1CoA) -> Coenzyme A + H+ + Tetradecenoate (n-C14:1)  (cytosol)

8. Fatty-acid-CoA ligase (hexadecenoate transport via vectoral Co-A coupling) (FACOAL161t2pp)
   ATP [cytosol] + Coenzyme A [cytosol] + H+ [periplasm] + Hexadecenoate (n-C16:1) [periplasm] -> AMP [cytosol] + H+ [cytosol] + Hexadecenoyl-CoA (n-C16:1CoA) [cytosol] + Diphosphate [cytosol]

9. Fatty-acid-CoA thioesterase (hexadecenoate) (FACOAE161)
   H2O + Hexadecenoyl-CoA (n-C16:1CoA) -> Coenzyme A + H+ + Hexadecenoate (n-C16:1)  (cytosol)

10. Fatty-acid-CoA ligase (octadecanoate transport via vectoral Co-A coupling) (FACOAL180t2pp)
   ATP [cytosol] + Coenzyme A [cytosol] + H+ [periplasm] + Octadecanoate (n-C18:0) [periplasm] -> AMP [cytosol] + H+ [cytosol] + Diphosphate [cytosol] + Stearoyl-CoA (n-C18:0CoA) [cytosol]

11. Glucosamine-1-phosphate N-acetyltransferase (G1PACT), EC 2.3.1.157, 2.3.1.4
   Acetyl-CoA + D-Glucosamine 1-phosphate -> N-Acetyl-D-glucosamine 1-phosphate + Coenzyme A + H+  (cytosol)
   Genes: PROKKA_00660

12. UDP-N-acetylglucosamine diphosphorylase (UAGDP), EC 2.7.7.23
   N-Acetyl-D-glucosamine 1-phosphate + H+ + UTP -> Diphosphate + UDP-N-acetyl-D-glucosamine  (cytosol)
   Genes: PROKKA_00660

13. UDP-N-acetylglucosamine 1-carboxyvinyltransferase (UAGCVT), EC 2.5.1.7
   Phosphoenolpyruvate + UDP-N-acetyl-D-glucosamine -> Phosphate + UDP-N-acetyl-3-O-(1-carboxyvinyl)-D-glucosamine  (cytosol)
   Genes: PROKKA_00237

14. UDP-N-acetylenolpyruvoylglucosamine reductase (UAPGR), EC 1.3.1.98
   H+ + Nicotinamide adenine dinucleotide phosphate - reduced + UDP-N-acetyl-3-O-(1-carboxyvinyl)-D-glucosamine -> Nicotinamide adenine dinucleotide phosphate + UDP-N-acetylmuramate  (cytosol)
   Genes: PROKKA_00698

15. UDP-N-acetylmuramoyl-L-alanine synthetase (UAMAS), EC 6.3.2.8
   L-Alanine + ATP + UDP-N-acetylmuramate -> ADP + H+ + Phosphate + UDP-N-acetylmuramoyl-L-alanine  (cytosol)
   Genes: PROKKA_00634

16. UDP-N-acetylmuramoyl-L-alanyl-D-glutamate synthetase (UAMAGS), EC 6.3.2.9
   ATP + D-Glutamate + UDP-N-acetylmuramoyl-L-alanine -> ADP + H+ + Phosphate + UDP-N-acetylmuramoyl-L-alanyl-D-glutamate  (cytosol)
   Genes: PROKKA_00143

17. UDP-N-acetylmuramoyl-L-alanyl-D-glutamyl-meso-2,6-diaminopimelate synthetase (UAAGDS), EC 6.3.2.13
   Meso-2,6-Diaminoheptanedioate + ATP + UDP-N-acetylmuramoyl-L-alanyl-D-glutamate -> ADP + H+ + Phosphate + UDP-N-acetylmuramoyl-L-alanyl-D-gamma-glutamyl-meso-2,6-diaminopimelate  (cytosol)
   Genes: PROKKA_00398

18. UTP-glucose-1-phosphate uridylyltransferase (irreversible) (GALUi), EC 2.7.7.64, 2.7.7.9
   D-Glucose 1-phosphate + H+ + UTP -> Diphosphate + UDPglucose  (cytosol)
   Genes: PROKKA_00764

19. Glutamine-fructose-6-phosphate transaminase (GF6PTA), EC 2.6.1.16
   D-Fructose 6-phosphate + L-Glutamine -> D-Glucosamine 6-phosphate + L-Glutamate  (cytosol)
   Genes: PROKKA_00610

20. Phosphoglucosamine mutase (PGAMT), EC 5.4.2.10
   D-Glucosamine 1-phosphate <-> D-Glucosamine 6-phosphate  (cytosol)
   Genes: PROKKA_00702

21. Glutamate racemase (GLUR), EC 5.1.1.3
   D-Glutamate <-> L-Glutamate  (cytosol)
   Genes: PROKKA_00754

22. Undecaprenyl-diphosphatase (UDCPDP)
   H2O + Undecaprenyl diphosphate -> H+ + Phosphate + Undecaprenyl phosphate  (cytosol)
   Genes: PROKKA_00846

Genes: PROKKA_00883, PROKKA_00660, PROKKA_00764, PROKKA_00610, PROKKA_00754, PROKKA_00144, PROKKA_00702, PROKKA_00398, PROKKA_00237, PROKKA_00142, PROKKA_00143, PROKKA_00634, PROKKA_00698, PROKKA_00846, PROKKA_00234